Cofactor biosynthesis: Thiamine (B1) in Methylomonas koyamae
Subsystem of 06_mko_excel_model (xinlia/BuildGEM), a genome-scale metabolic model of Methylomonas koyamae. It holds 4 reactions.
The model file names no subsystems; reactions are grouped by the subsystem or pathway that their identifiers have in BiGG, VMH, KEGG or MetaCyc, so a group may be only a fragment of its pathway.

1. Glycine oxidase (ThiO)
   Glycine + O2 → Hydrogen peroxide + Iminoglycine  (cytosol)

2. 1-deoxy-D-xylulose 5-phosphate:thiol sulfurtransferase (ThiG)
   Iminoglycine + Thiamine biosynthesis intermediate 5 + 1-deoxy-D-xylulose 5-phosphate → 2-[(2R,5Z)-2-Carboxy-4-methylthiazol-5(2H)-ylidene]ethyl phosphate + Thiamine biosynthesis intermediate 1 + 2 H2O + H+  (cytosol)

3. Thiazole tautomerase (TenI)
   2-[(2R,5Z)-2-Carboxy-4-methylthiazol-5(2H)-ylidene]ethyl phosphate → 4-Methyl-5-[2-(phosphonooxy)ethyl]-1,3-thiazole-2-carboxylate  (cytosol)

4. Thiamine-phosphate diphoshorylase
   2-Methyl-4-amino-5-hydroxymethylpyrimidine diphosphate + 4-Methyl-5-[2-(phosphonooxy)ethyl]-1,3-thiazole-2-carboxylate + 2 H+ → CO2 + Diphosphate + Thiamin monophosphate  (cytosol)